Lactobacillus koreensis JCM 16448 (Tjmoutinho/Lactobacillus): Purine metabolism
Organism: Levilactobacillus koreensis JCM 16448
56 reactions and 36 genes.
The model file names no subsystems; reactions are grouped by the subsystem or pathway that their identifiers have in BiGG, VMH, KEGG or MetaCyc, so a group may be only a fragment of its pathway.

- H2O + ATP -> ADP + Phosphate + H+ in the cytosol. ATP phosphohydrolase (protein-secreting) (EC 3.6.1.15, 3.6.1.3, 3.6.1.5), encoded by 1423819_._3_._peg_._1696 or 1423819_._3_._peg_._2135.
- H2O + cAMP <-> AMP + H+ in the cytosol. Adenosine 3',5'-phosphate 5'-nucleotidohydrolase (EC 3.1.4.17, 3.1.4.53), encoded by 1423819_._3_._peg_._2286.
- H2O + Guanosine 3',5'-bis(diphosphate) -> PPi + GDP in the cytosol. guanosine-3',5'-bis(diphosphate) 3'-diphosphohydrolase (EC 3.1.7.2), encoded by 1423819_._3_._peg_._2410.
- ATP + AMP + H+ <-> 2 ADP in the cytosol. ATP:AMP phosphotransferase (EC 2.7.4.3), encoded by 1423819_._3_._peg_._2003.
- 5-Hydroxy-2-oxo-4-ureido-2,5-dihydro-1H-imidazole-5-carboxylate -> CO2 + (R)-Allantoin in the cytosol. rxn04457, no gene assigned.
- H2O + cGMP <-> H+ + GMP in the cytosol. Guanosine 3',5'-cyclic phosphate 5'-nucleotidohydrolase (EC 3.1.4.17, 3.1.4.35), encoded by 1423819_._3_._peg_._2286.
- NADPH + 2 H+ + GMP -> NADP + NH3 + IMP in the cytosol. inosine-5'-phosphate:NADP+ oxidoreductase (aminating) (EC 1.6.6.8, 1.7.1.7), encoded by 1423819_._3_._peg_._912.
- GTP + L-Aspartate + IMP -> Phosphate + GDP + 2 H+ + Adenylosuccinate in the cytosol. IMP:L-aspartate ligase (GDP-forming) (EC 6.3.4.4), encoded by 1423819_._3_._peg_._911.
- Adenylosuccinate <-> AMP + Fumarate in the cytosol. N6-(1,2-dicarboxyethyl)AMP AMP-lyase (fumarate-forming) (EC 4.3.2.2), encoded by 1423819_._3_._peg_._910 or 1423819_._3_._peg_._910.
- SAICAR <-> H+ + Fumarate + AICAR in the cytosol. 1-(5'-Phosphoribosyl)-5-amino-4-(N-succinocarboxamide)-imidazole AMP-lyase (EC 4.3.2.2), encoded by 1423819_._3_._peg_._910 or 1423819_._3_._peg_._910.
- 10-Formyltetrahydrofolate + AICAR <-> Tetrahydrofolate + FAICAR in the cytosol. 10-Formyltetrahydrofolate:5'-phosphoribosyl-5-amino-4-imidazolecarboxamide formyltransferase (EC 2.1.2.3), encoded by 1423819_._3_._peg_._2182 and 1423819_._3_._peg_._2182.
- H2O + IMP <-> FAICAR in the cytosol. IMP 1,2-hydrolase (decyclizing) (EC 2.1.2.3, 3.5.4.10), encoded by 1423819_._3_._peg_._2182 and 1423819_._3_._peg_._2182.
- H2O + IMP -> Phosphate + Inosine in the cytosol. Inosine 5'-monophosphate phosphohydrolase (EC 3.1.3.5, 3.1.3.99), encoded by 1423819_._3_._peg_._331 or 1423819_._3_._peg_._882.
- Phosphate + Inosine <-> HYXN + Ribose 1-phosphate in the cytosol. inosine:phosphate alpha-D-ribosyltransferase (EC 2.4.2.1, 2.4.2.15), encoded by 1423819_._3_._peg_._2728.
- PRPP + HYXN -> PPi + H+ + IMP in the cytosol. IMP:diphosphate phospho-D-ribosyltransferase (EC 2.4.2.8), encoded by 1423819_._3_._peg_._1836.
- H2O + NAD + IMP <-> NADH + H+ + XMP in the cytosol. IMP:NAD+ oxidoreductase (EC 1.1.1.205), encoded by 1423819_._3_._peg_._1251.
- H2O + XMP -> Phosphate + Xanthosine in the cytosol. Xanthosine 5'-phosphate phosphohydrolase (EC 3.1.3.5), encoded by 1423819_._3_._peg_._331 or 1423819_._3_._peg_._882.
- H2O + Xanthosine <-> D-Ribose + XAN in the cytosol. Xanthosine ribohydrolase (EC 3.2.2.1, 3.2.2.8), encoded by 1423819_._3_._peg_._1764 or 1423819_._3_._peg_._2858 or 1423819_._3_._peg_._735 or 1423819_._3_._peg_._746.
- H2O + Adenosine <-> D-Ribose + Adenine in the cytosol. Adenosine ribohydrolase (EC 3.2.2.1, 3.2.2.7, 3.2.2.8), encoded by 1423819_._3_._peg_._1764 or 1423819_._3_._peg_._2858 or 1423819_._3_._peg_._735 or 1423819_._3_._peg_._746.
- H2O + Inosine <-> D-Ribose + HYXN in the cytosol. Inosine ribohydrolase (EC 3.2.2.1, 3.2.2.2, 3.2.2.8), encoded by 1423819_._3_._peg_._1764 or 1423819_._3_._peg_._2858 or 1423819_._3_._peg_._735 or 1423819_._3_._peg_._746.
- H2O + Guanosine <-> D-Ribose + Guanine in the cytosol. Guanosine ribohydrolase (EC 3.2.2.1, 3.2.2.8), encoded by 1423819_._3_._peg_._1764 or 1423819_._3_._peg_._2858 or 1423819_._3_._peg_._735 or 1423819_._3_._peg_._746.
- Phosphate + Guanosine <-> Guanine + Ribose 1-phosphate in the cytosol. guanosine:phosphate alpha-D-ribosyltransferase (EC 2.4.2.1, 2.4.2.15), encoded by 1423819_._3_._peg_._2728.
- PRPP + Guanine -> PPi + H+ + GMP in the cytosol. GMP:diphosphate 5-phospho-alpha-D-ribosyltransferase (EC 2.4.2.22, 2.4.2.7, 2.4.2.8), encoded by 1423819_._3_._peg_._1836.
- H2O + GMP -> Phosphate + Guanosine in the cytosol. Guanosine 5'-monophosphate phosphohydrolase (EC 3.1.3.5), encoded by 1423819_._3_._peg_._331 or 1423819_._3_._peg_._882.
- ATP + H+ + GMP <-> ADP + GDP in the cytosol. ATP:GMP phosphotransferase (EC 2.7.4.8), encoded by 1423819_._3_._peg_._98 or 1423819_._3_._peg_._98.
- Phosphate + Deoxyguanosine <-> Guanine + deoxyribose-1-phosphate in the cytosol. Deoxyguanosine:orthophosphate ribosyltransferase (EC 2.4.2.1, 2.4.2.4), encoded by 1423819_._3_._peg_._2728.
- H2O + H+ + Guanine <-> NH3 + XAN in the cytosol. Guanine aminohydrolase (EC 3.5.4.3), encoded by 1423819_._3_._peg_._2307.
- PRPP + XAN -> PPi + H+ + XMP in the cytosol. XMP:pyrophosphate phosphoribosyltransferase (EC 2.4.2.22, 2.4.2.8), encoded by 1423819_._3_._peg_._1836 or 1423819_._3_._peg_._2769.
- ATP + NH3 + XMP -> PPi + AMP + 3 H+ + GMP in the cytosol. Xanthosine-5'-phosphate:ammonia ligase (AMP-forming) (EC 6.3.4.1, 6.3.5.2), no gene assigned.
- Phosphate + Xanthosine <-> XAN + Ribose 1-phosphate in the cytosol. Xanthosine:orthophosphate ribosyltransferase (EC 2.4.2.-, 2.4.2.1), encoded by 1423819_._3_._peg_._2728.
- Phosphate + Adenosine <-> Adenine + Ribose 1-phosphate in the cytosol. Adenosine:phosphate alpha-D-ribosyltransferase (EC 2.4.2.1), encoded by 1423819_._3_._peg_._2728.
- PRPP + Adenine -> PPi + AMP + H+ in the cytosol. AMP:diphosphate phospho-D-ribosyltransferase (EC 2.4.2.7, 2.4.2.8), encoded by 1423819_._3_._peg_._541.
- Phosphate + Deoxyadenosine <-> Adenine + deoxyribose-1-phosphate in the cytosol. Deoxyadenosine:orthophosphate ribosyltransferase (EC 2.4.2.1), encoded by 1423819_._3_._peg_._2728.
- Phosphate + Deoxyinosine <-> HYXN + deoxyribose-1-phosphate in the cytosol. Deoxyinosine:orthophosphate ribosyltransferase (EC 2.4.2.1, 2.4.2.4), encoded by 1423819_._3_._peg_._2728.
- Phosphate + Urate-3-ribonucleoside <-> Urate + Ribose 1-phosphate in the cytosol. urate-3-ribonucleoside:phosphate D-ribosyltransferase (EC 2.4.2.16), encoded by 1423819_._3_._peg_._2726.
- ATP + GDP <-> ADP + GTP in the cytosol. ATP:GDP phosphotransferase (EC 2.7.4.6), encoded by 1423819_._3_._peg_._1469.
- H2O + AMP -> Phosphate + Adenosine in the cytosol. Adenosine 5'-monophosphate phosphohydrolase (EC 3.1.3.5), encoded by 1423819_._3_._peg_._331 or 1423819_._3_._peg_._882.
- ATP + Adenosine <-> ADP + AMP + H+ in the cytosol. ATP:adenosine 5'-phosphotransferase (EC 2.7.1.20, 2.7.1.74), encoded by 1423819_._3_._peg_._755.
- H2O + H+ + Adenosine -> NH3 + Inosine in the cytosol. Adenosine aminohydrolase (EC 3.5.4.4), encoded by 1423819_._3_._peg_._2307.
- ATP + IDP <-> ADP + ITP in the cytosol. ATP:IDP phosphotransferase (EC 2.7.4.6), encoded by 1423819_._3_._peg_._1469.
- H2O + ADPribose -> AMP + 2 H+ + ribose-5-phosphate in the cytosol. ADPribose ribophosphohydrolase (EC 3.6.1.-, 3.6.1.13, 3.6.1.21), encoded by 1423819_._3_._peg_._976.
- ADP + trdrd -> H2O + dADP + trdox in the cytosol. 2'-Deoxyadenosine 5'-diphosphate:oxidized-thioredoxin 2'-oxidoreductase (EC 1.17.4.1), encoded by 1423819_._3_._peg_._2561 and 1423819_._3_._peg_._2831 and 1423819_._3_._peg_._2833.
- ATP + H+ + dAMP <-> ADP + dADP in the cytosol. ATP:dAMP phosphotransferase (EC 2.7.4.11, 2.7.4.3), encoded by 1423819_._3_._peg_._2003.
- ATP + dADP <-> ADP + dATP in the cytosol. ATP:dADP phosphotransferase (EC 2.7.4.6), encoded by 1423819_._3_._peg_._1469.
- ATP + GTP <-> AMP + 2 H+ + Guanosine 5'-triphosphate,3'-diphosphate in the cytosol. ATP:GTP 3'-diphosphotransferase (EC 2.7.6.5), encoded by 1423819_._3_._peg_._2410 or (1423819_._3_._peg_._1011 or 1423819_._3_._peg_._2626).
- H2O + 2',3'-Cyclic AMP -> H+ + 3'-AMP in the cytosol. 2',3'-Cyclic AMP 3'-nucleotidohydrolase (EC 3.1.4.16), encoded by 1423819_._3_._peg_._1022 or 1423819_._3_._peg_._1498.
- H2O + 2',3'-Cyclic GMP -> H+ + Gp in the cytosol. 2',3'-Cyclic GMP 3'-nucleotidohydrolase (EC 3.1.4.16), encoded by 1423819_._3_._peg_._1022 or 1423819_._3_._peg_._1498.
- GDP + trdrd -> H2O + dGDP + trdox in the cytosol. 2'-Deoxyguanosine 5'-diphosphate:oxidized-thioredoxin 2'-oxidoreductase (EC 1.17.4.1), encoded by 1423819_._3_._peg_._2561 and 1423819_._3_._peg_._2831 and 1423819_._3_._peg_._2833.
- ATP + H+ + dGMP <-> ADP + dGDP in the cytosol. ATP:(d)GMP phosphotransferase (EC 2.7.4.12, 2.7.4.8), encoded by 1423819_._3_._peg_._98 or 1423819_._3_._peg_._98.
- ATP + dGDP <-> ADP + dGTP in the cytosol. ATP:dGDP phosphotransferase (EC 2.7.4.6), encoded by 1423819_._3_._peg_._1469.
- ATP + CO2 + NH3 <-> ADP + 2 H+ + Carbamoylphosphate in the cytosol. ATP:carbamate phosphotransferase (EC 2.7.2.2), encoded by 1423819_._3_._peg_._319.
- H2O + dGMP -> Phosphate + Deoxyguanosine in the cytosol. 2'-Deoxyguanosine 5'-monophosphate phosphohydrolase (EC 3.1.3.5), encoded by 1423819_._3_._peg_._331 or 1423819_._3_._peg_._882.
- ATP + Deoxyguanosine <-> ADP + H+ + dGMP in the cytosol. ATP:deoxyguanosine 5'-phosphotransferase (EC 2.7.1.113), encoded by ((1423819_._3_._peg_._186 or 1423819_._3_._peg_._2041) and (1423819_._3_._peg_._186 or 1423819_._3_._peg_._2041)) or (1423819_._3_._peg_._186 or 1423819_._3_._peg_._2041).
- ATP + Deoxyadenosine <-> ADP + H+ + dAMP in the cytosol. ATP:deoxyadenosine 5'-phosphotransferase (EC 2.7.1.76), encoded by (1423819_._3_._peg_._186 or 1423819_._3_._peg_._2041) and (1423819_._3_._peg_._186 or 1423819_._3_._peg_._2041).
- H2O + dAMP -> Phosphate + Deoxyadenosine in the cytosol. 2'-Deoxyadenosine 5'-monophosphate phosphohydrolase (EC 3.1.3.5), encoded by 1423819_._3_._peg_._331 or 1423819_._3_._peg_._882.
- H2O + H+ + Deoxyadenosine -> NH3 + Deoxyinosine in the cytosol. Deoxyadenosine aminohydrolase (EC 3.5.4.4), encoded by 1423819_._3_._peg_._2307.